Pseudomonas_fluorescens_SBW25_SEED_model (auz107/DS_Lab): Starch and sucrose metabolism
Organism: Pseudomonas fluorescens
7 reactions and 5 genes.
The model file names no subsystems; reactions are grouped by the subsystem or pathway that their identifiers have in BiGG, VMH, KEGG or MetaCyc, so a group may be only a fragment of its pathway.

1. Maltose alpha-D-glucosylmutase, EC 5.4.99.16
   Maltose ⇌ TRHL  (cytosol_0)
   Genes: kb|g.392.peg.2840

2. Amylomaltase (maltotriose), EC 2.4.1.25
   Maltose + Amylotriose ⇌ D-Glucose + Maltotetraose  (cytosol_0)
   Genes: kb|g.392.peg.2391

3. alpha,alpha-Trehalose-6-phosphate phosphoglucohydrolase, EC 3.2.1.93
   Trehalose 6-phosphate + H2O ⇌ D-Glucose + D-glucose-6-phosphate  (cytosol_0)
   Genes: kb|g.392.peg.4865

4. Amylomaltase (maltotetraose), EC 2.4.1.25
   Maltose + Maltotetraose ⇌ D-Glucose + Maltopentaose  (cytosol_0)
   Genes: kb|g.392.peg.2391

5. Amylomaltase (maltopentaose), EC 2.4.1.25
   Maltose + Maltopentaose ⇌ D-Glucose + Maltohexaose  (cytosol_0)
   Genes: kb|g.392.peg.2391

6. 1,4-beta-D-Glucan glucohydrolase, EC 3.2.1.21
   H2O + CELB → 2 D-Glucose  (cytosol_0)
   Genes: kb|g.392.peg.3155

7. beta-D-Glucoside glucohydrolase, EC 3.2.1.21
   H2O + CELB → 2 beta-D-Glucose  (cytosol_0)
   Genes: kb|g.392.peg.3155 or kb|g.392.peg.322